One subsystem of ecModel (SysBioChalmers/EnzymeConstrained_humanModels), a genome-scale metabolic model of Homo sapiens: 8210 reactions and 635 genes (part 24 of 33).

5889. (reversible)
   3-oxo-10(S)-hydroxy-octadeca-(6E,8E,12Z)-trienoate [peroxisome] → 3-oxo-10(S)-hydroxy-octadeca-(6E,8E,12Z)-trienoate [cytosol]

5890. HMR 1243
   20-COOH-10,11-dihydro-LTB4 [cytosol] → 20-COOH-10,11-dihydro-LTB4 [mitochondria]

5891. (reversible)
   20-COOH-10,11-dihydro-LTB4 [mitochondria] → 20-COOH-10,11-dihydro-LTB4 [cytosol]

5892. HMR 1242
   20-COOH-10,11-dihydro-LTB4 [cytosol] → 20-COOH-10,11-dihydro-LTB4 [peroxisome]

5893. (reversible)
   20-COOH-10,11-dihydro-LTB4 [peroxisome] → 20-COOH-10,11-dihydro-LTB4 [cytosol]

5894. HMR 1284
   10,11-dihydro-12-epi-LTB4 [cytosol] → 10,11-dihydro-12-epi-LTB4 [mitochondria]

5895. (reversible)
   10,11-dihydro-12-epi-LTB4 [mitochondria] → 10,11-dihydro-12-epi-LTB4 [cytosol]

5896. HMR 1283
   10,11-dihydro-12-epi-LTB4 [cytosol] → 10,11-dihydro-12-epi-LTB4 [peroxisome]

5897. (reversible)
   10,11-dihydro-12-epi-LTB4 [peroxisome] → 10,11-dihydro-12-epi-LTB4 [cytosol]

5898. HMR_1572
   HMG-CoA [cytosol] → HMG-CoA [mitochondria]

5899. (reversible)
   HMG-CoA [mitochondria] → HMG-CoA [cytosol]

5900. Hydroxymethylglutaryl Coenzyme A Reversible Peroxisomal Transport
   HMG-CoA [cytosol] → HMG-CoA [peroxisome]

5901. Hydroxymethylglutaryl Coenzyme A Reversible Peroxisomal Transport (reversible)
   HMG-CoA [peroxisome] → HMG-CoA [cytosol]

5902. HMR_1602
   5beta-cholestan-3alpha,7alpha,12alpha-triol [cytosol] → 5beta-cholestan-3alpha,7alpha,12alpha-triol [mitochondria]

5903. (reversible)
   5beta-cholestan-3alpha,7alpha,12alpha-triol [mitochondria] → 5beta-cholestan-3alpha,7alpha,12alpha-triol [cytosol]

5904. HMR_1809
   5beta-cholestan-3alpha,7alpha,12alpha-triol [cytosol] → 5beta-cholestan-3alpha,7alpha,12alpha-triol [endoplasmic reticulum]

5905. (reversible)
   5beta-cholestan-3alpha,7alpha,12alpha-triol [endoplasmic reticulum] → 5beta-cholestan-3alpha,7alpha,12alpha-triol [cytosol]

5906. HMR_1925
   cholesterol-STAR [cytosol] → cholesterol-STAR [mitochondria]

5907. (reversible)
   cholesterol-STAR [mitochondria] → cholesterol-STAR [cytosol]

5908. HMR_1936
   pregnenolone [cytosol] → pregnenolone [mitochondria]

5909. (reversible)
   pregnenolone [mitochondria] → pregnenolone [cytosol]

5910. HMR_1937
   pregnenolone [cytosol] → pregnenolone [endoplasmic reticulum]

5911. (reversible)
   pregnenolone [endoplasmic reticulum] → pregnenolone [cytosol]

5912. Transport of Pregnenolone, Extracellular (No1)
   ATP [cytosol] + H2O [cytosol] + pregnenolone [cytosol] + 9.4162e-05 prot_P08183 [extracellular] → ADP [cytosol] + H+ [cytosol] + Pi [cytosol] + pregnenolone [extracellular]
   Genes: ABCB1

5913. HMR_1994
   11-deoxycortisol [cytosol] → 11-deoxycortisol [mitochondria]

5914. HMR_2008
   11-deoxycorticosterone [cytosol] → 11-deoxycorticosterone [mitochondria]

5915. HMR_2065
   estrone-2,3-quinone [cytosol] → estrone-2,3-quinone [mitochondria]

5916. (reversible)
   estrone-2,3-quinone [mitochondria] → estrone-2,3-quinone [cytosol]

5917. HMR_2067
   estrone-2,3-quinone [cytosol] → estrone-2,3-quinone [peroxisome]

5918. (reversible)
   estrone-2,3-quinone [peroxisome] → estrone-2,3-quinone [cytosol]

5919. HMR_2066
   estrone-2,3-quinone [cytosol] → estrone-2,3-quinone [endoplasmic reticulum]

5920. (reversible)
   estrone-2,3-quinone [endoplasmic reticulum] → estrone-2,3-quinone [cytosol]

5921. HMR_2080
   estrone-3,4-quinone [cytosol] → estrone-3,4-quinone [mitochondria]

5922. (reversible)
   estrone-3,4-quinone [mitochondria] → estrone-3,4-quinone [cytosol]

5923. HMR_2082
   estrone-3,4-quinone [cytosol] → estrone-3,4-quinone [peroxisome]

5924. (reversible)
   estrone-3,4-quinone [peroxisome] → estrone-3,4-quinone [cytosol]

5925. HMR_2081
   estrone-3,4-quinone [cytosol] → estrone-3,4-quinone [endoplasmic reticulum]

5926. (reversible)
   estrone-3,4-quinone [endoplasmic reticulum] → estrone-3,4-quinone [cytosol]

5927. HMR_2094
   17beta-estradiol-3,4-quinone [cytosol] + H+ [inner mitochondria] → 17beta-estradiol-3,4-quinone [mitochondria] + H+ [mitochondria]

5928. HMR_2105
   17beta-estradiol-2,3-quinone [cytosol] → 17beta-estradiol-2,3-quinone [mitochondria]

5929. (reversible)
   17beta-estradiol-2,3-quinone [mitochondria] → 17beta-estradiol-2,3-quinone [cytosol]

5930. HMR_2104
   17beta-estradiol-2,3-quinone [cytosol] → 17beta-estradiol-2,3-quinone [peroxisome]

5931. (reversible)
   17beta-estradiol-2,3-quinone [peroxisome] → 17beta-estradiol-2,3-quinone [cytosol]

5932. HMR_2103
   17beta-estradiol-2,3-quinone [cytosol] → 17beta-estradiol-2,3-quinone [endoplasmic reticulum]

5933. (reversible)
   17beta-estradiol-2,3-quinone [endoplasmic reticulum] → 17beta-estradiol-2,3-quinone [cytosol]

5934. HMR_2116
   vitamin D3 [cytosol] + H+ [inner mitochondria] → H+ [mitochondria] + vitamin D3 [mitochondria]
   Genes: FOSL1

5935. Vitamin D3 Transport from Mitochondria
   vitamin D3 [mitochondria] → vitamin D3 [cytosol]

5936. Vitamin D3 Transport in Mitochondria
   vitamin D3 [cytosol] → vitamin D3 [mitochondria]

5937. HMR 2127
   calcitriol [cytosol] → calcitriol [mitochondria]

5938. (reversible)
   calcitriol [mitochondria] → calcitriol [cytosol]

5939. Tanslocation of 1-Alpha, 25-Dihydroxyvitamin D3 to Nucleus
   calcitriol [cytosol] → calcitriol [nucleus]

5940. Assumed Passive Diffusion into Extracellular Space
   calcitriol [cytosol] → calcitriol [extracellular]

5941. Transport As Vitamin D
   calcitriol [extracellular] → calcitriol [cytosol]
   Genes: NPC1L1 or SCARB1 or CD36

5942. (No1)
   calcitriol [mitochondria] + H+ [mitochondria] + NADPH [mitochondria] + O2 [mitochondria] + 0.039683 prot_Q07973 [extracellular] → calcitetrol [mitochondria] + H2O [mitochondria] + NADP+ [mitochondria]
   Genes: CYP24A1

5943. HMR_3746
   3-methyl-2-oxobutyrate [cytosol] → 3-methyl-2-oxobutyrate [mitochondria]

5944. (reversible)
   3-methyl-2-oxobutyrate [mitochondria] → 3-methyl-2-oxobutyrate [cytosol]

5945. 3-Methyl-2-Oxobutanoate Mitochondrial Transport via Proton Symport
   3-methyl-2-oxobutyrate [cytosol] + H+ [cytosol] → 3-methyl-2-oxobutyrate [mitochondria] + H+ [mitochondria]

5946. Transport of 3-Methyl-2-Oxobutanoate (reversible)
   3-methyl-2-oxobutyrate [cytosol] → 3-methyl-2-oxobutyrate [extracellular]

5947. Transport of 3-Methyl-2-Oxobutanoate
   3-methyl-2-oxobutyrate [extracellular] → 3-methyl-2-oxobutyrate [cytosol]

5948. HMR_3762
   2-methyl-3-oxopropanoate [cytosol] → 2-methyl-3-oxopropanoate [mitochondria]

5949. (reversible)
   2-methyl-3-oxopropanoate [mitochondria] → 2-methyl-3-oxopropanoate [cytosol]

5950. HMR_3818
   L-glutamate 5-semialdehyde [cytosol] → L-glutamate 5-semialdehyde [mitochondria]

5951. (reversible)
   L-glutamate 5-semialdehyde [mitochondria] → L-glutamate 5-semialdehyde [cytosol]

5952. HMR_3921
   L-cystathionine [cytosol] → L-cystathionine [mitochondria]

5953. (reversible)
   L-cystathionine [mitochondria] → L-cystathionine [cytosol]

5954. Transport of Cystine (reversible)
   L-cystathionine [cytosol] → L-cystathionine [extracellular]

5955. Transport of Cystine
   L-cystathionine [extracellular] → L-cystathionine [cytosol]

5956. HMR 4266
   nicotinamide D-ribonucleotide [cytosol] → nicotinamide D-ribonucleotide [mitochondria]

5957. (reversible)
   nicotinamide D-ribonucleotide [mitochondria] → nicotinamide D-ribonucleotide [cytosol]

5958. HMR_8789
   nicotinamide D-ribonucleotide [cytosol] → nicotinamide D-ribonucleotide [nucleus]

5959. (reversible)
   nicotinamide D-ribonucleotide [nucleus] → nicotinamide D-ribonucleotide [cytosol]

5960. HMR_4367
   3-phospho-D-glycerate [cytosol] → 3-phospho-D-glycerate [mitochondria]

5961. (reversible)
   3-phospho-D-glycerate [mitochondria] → 3-phospho-D-glycerate [cytosol]

5962. Transport of 3-Phospho-D-Glycerate (reversible)
   3-phospho-D-glycerate [cytosol] → 3-phospho-D-glycerate [extracellular]

5963. Transport of 3-Phospho-D-Glycerate
   3-phospho-D-glycerate [extracellular] → 3-phospho-D-glycerate [cytosol]

5964. HMR_4684
   phenylacetaldehyde [cytosol] + H+ [inner mitochondria] → H+ [mitochondria] + phenylacetaldehyde [mitochondria]

5965. Intracellular Transport of Pacald (reversible)
   phenylacetaldehyde [mitochondria] → phenylacetaldehyde [cytosol]

5966. Intracellular Transport of Pacald
   phenylacetaldehyde [cytosol] → phenylacetaldehyde [mitochondria]

5967. HMR_4720
   pantetheine [cytosol] → pantetheine [mitochondria]

5968. (reversible)
   pantetheine [mitochondria] → pantetheine [cytosol]

5969. HMR_4729
   N-pantothenoylcysteine [cytosol] → N-pantothenoylcysteine [mitochondria]

5970. (reversible)
   N-pantothenoylcysteine [mitochondria] → N-pantothenoylcysteine [cytosol]

5971. HMR_4743
   5-aminolevulinate [cytosol] → 5-aminolevulinate [mitochondria]

5972. (reversible)
   5-aminolevulinate [mitochondria] → 5-aminolevulinate [cytosol]

5973. Transport of 5-Amino-4-Oxopentanoate, Proton Symport, EC 3.1.1.4
   5-aminolevulinate [cytosol] + 2 H+ [cytosol] → 2 H+ [extracellular] + 5-aminolevulinate [extracellular]

5974. 5-Aminolevulinate Transport in via Proton Symport
   H+ [extracellular] + 5-aminolevulinate [extracellular] → 5-aminolevulinate [cytosol] + H+ [cytosol]

5975. Transport of 5-Amino-4-Oxopentanoate, Proton Symport (reversible), EC 3.1.1.4
   2 H+ [extracellular] + 5-aminolevulinate [extracellular] → 5-aminolevulinate [cytosol] + 2 H+ [cytosol]

5976. HMR 4756
   protoporphyrin [cytosol] → protoporphyrin [mitochondria]
   Genes: ABCB6

5977. (reversible)
   protoporphyrin [mitochondria] → protoporphyrin [cytosol]
   Genes: ABCB6

5978. Transport by ABCg2 into Extracellular Space, EC 3.6.3.44
   ATP [cytosol] + H2O [cytosol] + protoporphyrin [cytosol] → ADP [cytosol] + H+ [cytosol] + Pi [cytosol] + protoporphyrin [extracellular]
   Genes: ABCG2

5979. HMR_5227
   apocytochrome-C [cytosol] → apocytochrome-C [mitochondria]

5980. (reversible)
   apocytochrome-C [mitochondria] → apocytochrome-C [cytosol]

5981. HMR_5228
   apocytochrome-C [cytosol] → apocytochrome-C [lysosome]

5982. HMR_5304
   dTMP [cytosol] → dTMP [mitochondria]

5983. (reversible)
   dTMP [mitochondria] → dTMP [cytosol]

5984. HMR 7724
   dTMP [cytosol] → dTMP [lysosome]

5985. (reversible)
   dTMP [lysosome] → dTMP [cytosol]

5986. HMR_5348
   2-oxobutyrate [cytosol] + H+ [cytosol] → 2-oxobutyrate [mitochondria] + H+ [mitochondria]
   Genes: SLC16A8 or SLC16A6 or SLC16A7 or SLC16A3 or SLC16A1 or SLC16A4 or SLC16A5 or ENSG00000281917

5987. HMR_5349
   2-oxobutyrate [mitochondria] + H+ [inner mitochondria] → 2-oxobutyrate [cytosol] + H+ [mitochondria]
   Genes: SLC16A8 or SLC16A6 or SLC16A7 or SLC16A3 or SLC16A1 or SLC16A4 or SLC16A5 or ENSG00000281917

5988. Transport by Monocarboxylate Transporter-2 into Extracellular Space (reversible)
   2-oxobutyrate [cytosol] + H+ [cytosol] → H+ [extracellular] + 2-oxobutyrate [extracellular]
   Genes: SLC16A7

5989. Transport by Monocarboxylate Transporter-2 into Extracellular Space
   H+ [extracellular] + 2-oxobutyrate [extracellular] → 2-oxobutyrate [cytosol] + H+ [cytosol]
   Genes: SLC16A7

5990. HMR_5361
   propanoyl-CoA [cytosol] → propanoyl-CoA [mitochondria]

5991. (reversible)
   propanoyl-CoA [mitochondria] → propanoyl-CoA [cytosol]

5992. HMR_5362
   propanoyl-CoA [cytosol] → propanoyl-CoA [peroxisome]

5993. (reversible)
   propanoyl-CoA [peroxisome] → propanoyl-CoA [cytosol]

5994. ATP-Binding Cassette (ABC) Tcdb:3.A.1.203.3
   ATP [cytosol] + H2O [cytosol] + propanoyl-CoA [cytosol] → ADP [cytosol] + H+ [cytosol] + Pi [cytosol] + propanoyl-CoA [peroxisome]
   Genes: ABCD1

5995. (arm)
   ATP + H2O + propanoyl-CoA → pmet_HMR_3008  (cytosol)
   Genes: IDH3G or PDZD4 or ABCD1 or SLC6A8 or PNCK or DUSP9 or SSR4 or SRPK3 or BCAP31 or PLXNB3 or L1CAM

5996. (No1)
   2.8058e-05 prot_P51553 [extracellular] + pmet_HMR_3008 [cytosol] → ADP [cytosol] + Pi [cytosol] + propanoyl-CoA [peroxisome]
   Genes: IDH3G

5997. (No2)
   2.8058e-05 prot_Q76G19 [extracellular] + pmet_HMR_3008 [cytosol] → ADP [cytosol] + Pi [cytosol] + propanoyl-CoA [peroxisome]
   Genes: PDZD4

5998. (No3)
   2.8058e-05 prot_P33897 [extracellular] + pmet_HMR_3008 [cytosol] → ADP [cytosol] + Pi [cytosol] + propanoyl-CoA [peroxisome]
   Genes: ABCD1

5999. (No4)
   2.8058e-05 prot_P48029 [extracellular] + pmet_HMR_3008 [cytosol] → ADP [cytosol] + Pi [cytosol] + propanoyl-CoA [peroxisome]
   Genes: SLC6A8

6000. (No5)
   2.8058e-05 prot_Q6P2M8 [extracellular] + pmet_HMR_3008 [cytosol] → ADP [cytosol] + Pi [cytosol] + propanoyl-CoA [peroxisome]
   Genes: PNCK

6001. (No6)
   1.0767e-06 prot_Q99956 [extracellular] + pmet_HMR_3008 [cytosol] → ADP [cytosol] + Pi [cytosol] + propanoyl-CoA [peroxisome]
   Genes: DUSP9

6002. (No7)
   2.8058e-05 prot_P51571 [extracellular] + pmet_HMR_3008 [cytosol] → ADP [cytosol] + Pi [cytosol] + propanoyl-CoA [peroxisome]
   Genes: SSR4

6003. (No8)
   1.7361 prot_Q9UPE1 [extracellular] + pmet_HMR_3008 [cytosol] → ADP [cytosol] + Pi [cytosol] + propanoyl-CoA [peroxisome]
   Genes: SRPK3

6004. (No9)
   2.8058e-05 prot_P51572 [extracellular] + pmet_HMR_3008 [cytosol] → ADP [cytosol] + Pi [cytosol] + propanoyl-CoA [peroxisome]
   Genes: BCAP31

6005. (No10)
   2.8058e-05 prot_Q9ULL4 [extracellular] + pmet_HMR_3008 [cytosol] → ADP [cytosol] + Pi [cytosol] + propanoyl-CoA [peroxisome]
   Genes: PLXNB3

6006. (No11)
   2.8058e-05 prot_P32004 [extracellular] + pmet_HMR_3008 [cytosol] → ADP [cytosol] + Pi [cytosol] + propanoyl-CoA [peroxisome]
   Genes: L1CAM

6007. HMR_6332
   ATP [mitochondria] + dADP [cytosol] → ATP [cytosol] + dADP [mitochondria]
   Genes: SLC25A19

6008. HMR_7804
   dADP [mitochondria] + dCDP [cytosol] → dADP [cytosol] + dCDP [mitochondria]
   Genes: SLC25A19

6009. HMR_6335
   ADP [mitochondria] + dADP [cytosol] → ADP [cytosol] + dADP [mitochondria]
   Genes: SLC25A19

6010. HMR_7806
   dADP [mitochondria] + dGDP [cytosol] → dADP [cytosol] + dGDP [mitochondria]
   Genes: SLC25A19

6011. HMR_7812
   dADP [cytosol] + dUDP [mitochondria] → dADP [mitochondria] + dUDP [cytosol]
   Genes: SLC25A19

6012. HMR_7831
   dADP [mitochondria] + dUTP [cytosol] → dADP [cytosol] + dUTP [mitochondria]
   Genes: SLC25A19

6013. HMR_7820
   dADP [cytosol] + dTDP [mitochondria] → dADP [mitochondria] + dTDP [cytosol]
   Genes: SLC25A19

6014. HMR_7838
   dADP [mitochondria] + dTTP [cytosol] → dADP [cytosol] + dTTP [mitochondria]
   Genes: SLC25A19

6015. (reversible)
   dADP [cytosol] + dCDP [mitochondria] → dADP [mitochondria] + dCDP [cytosol]
   Genes: SLC25A19

6016. HMR_7844
   dADP [mitochondria] + dCTP [cytosol] → dADP [cytosol] + dCTP [mitochondria]
   Genes: SLC25A19

6017. (reversible)
   dADP [cytosol] + dGDP [mitochondria] → dADP [mitochondria] + dGDP [cytosol]
   Genes: SLC25A19

6018. HMR_7847
   dADP [mitochondria] + dGTP [cytosol] → dADP [cytosol] + dGTP [mitochondria]
   Genes: SLC25A19

6019. HMR_7854
   dADP [mitochondria] + dATP [cytosol] → dADP [cytosol] + dATP [mitochondria]
   Genes: SLC25A19

6020. (reversible)
   dADP [mitochondria] + dUDP [cytosol] → dADP [cytosol] + dUDP [mitochondria]
   Genes: SLC25A19

6021. HMR_7808
   dTDP [cytosol] + dUDP [mitochondria] → dTDP [mitochondria] + dUDP [cytosol]
   Genes: SLC25A19

6022. HMR_7818
   dGDP [cytosol] + dTDP [mitochondria] → dGDP [mitochondria] + dTDP [cytosol]
   Genes: SLC25A19

6023. HMR_7829
   dGDP [mitochondria] + dUTP [cytosol] → dGDP [cytosol] + dUTP [mitochondria]
   Genes: SLC25A19

6024. HMR_6333
   ATP [mitochondria] + dGDP [cytosol] → ATP [cytosol] + dGDP [mitochondria]
   Genes: SLC25A19

6025. HMR_7837
   dGDP [mitochondria] + dTTP [cytosol] → dGDP [cytosol] + dTTP [mitochondria]
   Genes: SLC25A19

6026. HMR_6336
   ADP [mitochondria] + dGDP [cytosol] → ADP [cytosol] + dGDP [mitochondria]
   Genes: SLC25A19

6027. HMR_7843
   dCTP [cytosol] + dGDP [mitochondria] → dCTP [mitochondria] + dGDP [cytosol]
   Genes: SLC25A19

6028. HMR_7810
   dGDP [cytosol] + dUDP [mitochondria] → dGDP [mitochondria] + dUDP [cytosol]
   Genes: SLC25A19

6029. HMR_7851
   dGDP [mitochondria] + dGTP [cytosol] → dGDP [cytosol] + dGTP [mitochondria]
   Genes: SLC25A19

6030. HMR_7824
   dCDP [mitochondria] + dGDP [cytosol] → dCDP [cytosol] + dGDP [mitochondria]
   Genes: SLC25A19

6031. HMR_7814
   dCDP [cytosol] + dUDP [mitochondria] → dCDP [mitochondria] + dUDP [cytosol]
   Genes: SLC25A19

6032. HMR_7830
   dATP [cytosol] + dCDP [mitochondria] → dATP [mitochondria] + dCDP [cytosol]
   Genes: SLC25A19

6033. HMR_7822
   dCDP [cytosol] + dTDP [mitochondria] → dCDP [mitochondria] + dTDP [cytosol]
   Genes: SLC25A19

6034. HMR_7832
   dCDP [mitochondria] + dUTP [cytosol] → dCDP [cytosol] + dUTP [mitochondria]
   Genes: SLC25A19

6035. HMR_7825
   ADP [mitochondria] + dCDP [cytosol] → ADP [cytosol] + dCDP [mitochondria]
   Genes: SLC25A19

6036. HMR_7840
   dCDP [mitochondria] + dTTP [cytosol] → dCDP [cytosol] + dTTP [mitochondria]
   Genes: SLC25A19

6037. HMR_7826
   ATP [mitochondria] + dCDP [cytosol] → ATP [cytosol] + dCDP [mitochondria]
   Genes: SLC25A19

6038. HMR_7841
   dCDP [mitochondria] + dCTP [cytosol] → dCDP [cytosol] + dCTP [mitochondria]
   Genes: SLC25A19

6039. (reversible)
   dCDP [cytosol] + dGDP [mitochondria] → dCDP [mitochondria] + dGDP [cytosol]
   Genes: SLC25A19

6040. HMR_7852
   dCDP [mitochondria] + dGTP [cytosol] → dCDP [cytosol] + dGTP [mitochondria]
   Genes: SLC25A19

6041. (reversible)
   dCDP [mitochondria] + dUDP [cytosol] → dCDP [cytosol] + dUDP [mitochondria]
   Genes: SLC25A19

6042. HMR_7828
   dUDP [mitochondria] + dUTP [cytosol] → dUDP [cytosol] + dUTP [mitochondria]
   Genes: SLC25A19

6043. HMR_6334
   ATP [mitochondria] + dUDP [cytosol] → ATP [cytosol] + dUDP [mitochondria]
   Genes: SLC25A19

6044. HMR_7835
   dTTP [cytosol] + dUDP [mitochondria] → dTTP [mitochondria] + dUDP [cytosol]
   Genes: SLC25A19

6045. HMR_6337
   ADP [mitochondria] + dUDP [cytosol] → ADP [cytosol] + dUDP [mitochondria]
   Genes: SLC25A19

6046. HMR_7839
   dATP [cytosol] + dUDP [mitochondria] → dATP [mitochondria] + dUDP [cytosol]
   Genes: SLC25A19

6047. HMR_7858
   dUDP [cytosol] → dUDP [nucleus]

6048. (reversible)
   dUDP [nucleus] → dUDP [cytosol]

6049. (reversible)
   dTDP [mitochondria] + dUDP [cytosol] → dTDP [cytosol] + dUDP [mitochondria]
   Genes: SLC25A19

6050. HMR_7815
   ATP [mitochondria] + dTDP [cytosol] → ATP [cytosol] + dTDP [mitochondria]
   Genes: SLC25A19

6051. HMR_7827
   dTDP [mitochondria] + dUTP [cytosol] → dTDP [cytosol] + dUTP [mitochondria]
   Genes: SLC25A19

6052. HMR_7816
   ADP [mitochondria] + dTDP [cytosol] → ADP [cytosol] + dTDP [mitochondria]
   Genes: SLC25A19

6053. HMR_7836
   dTDP [mitochondria] + dTTP [cytosol] → dTDP [cytosol] + dTTP [mitochondria]
   Genes: SLC25A19

6054. HMR_7856
   dTDP [cytosol] → dTDP [nucleus]

6055. (reversible)
   dTDP [nucleus] → dTDP [cytosol]

6056. (reversible)
   dGDP [mitochondria] + dTDP [cytosol] → dGDP [cytosol] + dTDP [mitochondria]
   Genes: SLC25A19

6057. HMR_7848
   dATP [cytosol] + dTDP [mitochondria] → dATP [mitochondria] + dTDP [cytosol]
   Genes: SLC25A19

6058. (reversible)
   dADP [mitochondria] + dTDP [cytosol] → dADP [cytosol] + dTDP [mitochondria]
   Genes: SLC25A19

6059. HMR_7850
   dGTP [cytosol] + dTDP [mitochondria] → dGTP [mitochondria] + dTDP [cytosol]
   Genes: SLC25A19

6060. (reversible)
   dCDP [mitochondria] + dTDP [cytosol] → dCDP [cytosol] + dTDP [mitochondria]
   Genes: SLC25A19

6061. HMR_7842
   dCTP [cytosol] + dUDP [mitochondria] → dCTP [mitochondria] + dUDP [cytosol]
   Genes: SLC25A19

6062. (reversible)
   dGDP [mitochondria] + dUDP [cytosol] → dGDP [cytosol] + dUDP [mitochondria]
   Genes: SLC25A19

6063. HMR_7849
   dGTP [cytosol] + dUDP [mitochondria] → dGTP [mitochondria] + dUDP [cytosol]
   Genes: SLC25A19

6064. HMR_7853
   dATP [cytosol] + dGDP [mitochondria] → dATP [mitochondria] + dGDP [cytosol]
   Genes: SLC25A19

6065. HMR_6338
   ATP [mitochondria] + dATP [cytosol] → ATP [cytosol] + dATP [mitochondria]
   Genes: SLC25A19

6066. HMR_6339
   ATP [mitochondria] + dGTP [cytosol] → ATP [cytosol] + dGTP [mitochondria]
   Genes: SLC25A19

6067. HMR_6341
   ADP [mitochondria] + dATP [cytosol] → ADP [cytosol] + dATP [mitochondria]
   Genes: SLC25A19

6068. HMR_6342
   ADP [mitochondria] + dGTP [cytosol] → ADP [cytosol] + dGTP [mitochondria]
   Genes: SLC25A19

6069. HMR_6389
   Pi [mitochondria] + sn-glycerol-3-phosphate [cytosol] → Pi [cytosol] + sn-glycerol-3-phosphate [mitochondria]
   Genes: SLC37A1

6070. HMR_6438
   3-carboxy-alpha-chromanol [cytosol] → 3-carboxy-alpha-chromanol [mitochondria]

6071. (reversible)
   3-carboxy-alpha-chromanol [mitochondria] → 3-carboxy-alpha-chromanol [cytosol]

6072. HMR_6469
   13-carboxy-gamma-tocopherol [cytosol] → 13-carboxy-gamma-tocopherol [mitochondria]

6073. HMR_6618
   thioredoxin [cytosol] + H+ [inner mitochondria] → H+ [mitochondria] + thioredoxin [mitochondria]

6074. HMR_6620
   oxidized thioredoxin [cytosol] + H+ [inner mitochondria] → H+ [mitochondria] + oxidized thioredoxin [mitochondria]

6075. HMR_6781
   4-hydroxyphenylpyruvate [cytosol] + H+ [cytosol] → 4-hydroxyphenylpyruvate [mitochondria] + H+ [mitochondria]

6076. (reversible)
   4-hydroxyphenylpyruvate [mitochondria] + H+ [mitochondria] → 4-hydroxyphenylpyruvate [cytosol] + H+ [cytosol]

6077. Transport of 3- (4-Hydroxyphenyl)Pyruvate (reversible)
   4-hydroxyphenylpyruvate [cytosol] → 4-hydroxyphenylpyruvate [extracellular]

6078. Transport of 3- (4-Hydroxyphenyl)Pyruvate
   4-hydroxyphenylpyruvate [extracellular] → 4-hydroxyphenylpyruvate [cytosol]

6079. HMR_6890
   4-hydroxybenzoate [cytosol] → 4-hydroxybenzoate [mitochondria]

6080. (reversible)
   4-hydroxybenzoate [mitochondria] → 4-hydroxybenzoate [cytosol]

6081. Transport of 4-Hydroxybenzoate, Extracellular Space
   4-hydroxybenzoate [cytosol] → 4-hydroxybenzoate [extracellular]

6082. HMR_6902
   all-trans-decaprenyl-diphosphate [cytosol] → all-trans-decaprenyl-diphosphate [mitochondria]

6083. (reversible)
   all-trans-decaprenyl-diphosphate [mitochondria] → all-trans-decaprenyl-diphosphate [cytosol]

6084. HMR_7708
   glyoxalate [cytosol] → glyoxalate [mitochondria]

6085. (reversible)
   glyoxalate [mitochondria] → glyoxalate [cytosol]

6086. HMR_7707
   glyoxalate [cytosol] → glyoxalate [peroxisome]

6087. (reversible)
   glyoxalate [peroxisome] → glyoxalate [cytosol]

6088. Transport of Glyoxylate, Extracellular
   glyoxalate [cytosol] → glyoxalate [extracellular]

6089. HMR_7833
   ATP [mitochondria] + dTTP [cytosol] → ATP [cytosol] + dTTP [mitochondria]
   Genes: SLC25A19

6090. HMR_7834
   ADP [mitochondria] + dTTP [cytosol] → ADP [cytosol] + dTTP [mitochondria]
   Genes: SLC25A19

6091. HMR_7845
   ADP [mitochondria] + dCTP [cytosol] → ADP [cytosol] + dCTP [mitochondria]
   Genes: SLC25A19

6092. HMR_7846
   ATP [mitochondria] + dCTP [cytosol] → ATP [cytosol] + dCTP [mitochondria]
   Genes: SLC25A19

6093. HMR_8093
   2-oxo-3-methylvalerate [cytosol] + H+ [cytosol] → 2-oxo-3-methylvalerate [mitochondria] + H+ [mitochondria]

6094. HMR_8099
   4-methyl-2-oxopentanoate [cytosol] + H+ [cytosol] → 4-methyl-2-oxopentanoate [mitochondria] + H+ [mitochondria]

6095. HMR_8438
   dimethylglycine [cytosol] → dimethylglycine [mitochondria]

6096. (reversible)
   dimethylglycine [mitochondria] → dimethylglycine [cytosol]

6097. Transport of Dimethylglycine (reversible)
   dimethylglycine [cytosol] → dimethylglycine [extracellular]

6098. Transport of Dimethylglycine
   dimethylglycine [extracellular] → dimethylglycine [cytosol]

6099. HMR 8505
   lactaldehyde [cytosol] → lactaldehyde [mitochondria]

6100. (reversible)
   lactaldehyde [mitochondria] → lactaldehyde [cytosol]

6101. HMR 8510
   (R)-S-lactoylglutathione [cytosol] → (R)-S-lactoylglutathione [mitochondria]

6102. (reversible)
   (R)-S-lactoylglutathione [mitochondria] → (R)-S-lactoylglutathione [cytosol]

6103. HMR_8532
   formaldehyde [cytosol] → formaldehyde [mitochondria]

6104. (reversible)
   formaldehyde [mitochondria] → formaldehyde [cytosol]

6105. HMR 3867
   formaldehyde [cytosol] → formaldehyde [peroxisome]

6106. (reversible)
   formaldehyde [peroxisome] → formaldehyde [cytosol]

6107. HMR_8531
   formaldehyde [cytosol] → formaldehyde [lysosome]

6108. (reversible)
   formaldehyde [lysosome] → formaldehyde [cytosol]

6109. Free Diffusion (reversible), EC 4.2.1.1
   formaldehyde [cytosol] → formaldehyde [extracellular]

6110. Free Diffusion, EC 4.2.1.1
   formaldehyde [extracellular] → formaldehyde [cytosol]

6111. HMR_8562
   indole-3-acetaldehyde [cytosol] → indole-3-acetaldehyde [mitochondria]

6112. (reversible)
   indole-3-acetaldehyde [mitochondria] → indole-3-acetaldehyde [cytosol]

6113. HMR 8776
   hydroxypyruvate [cytosol] → hydroxypyruvate [mitochondria]

6114. (reversible)
   hydroxypyruvate [mitochondria] → hydroxypyruvate [cytosol]

6115. HMR_4469
   hydroxypyruvate [cytosol] → hydroxypyruvate [peroxisome]

6116. (reversible)
   hydroxypyruvate [peroxisome] → hydroxypyruvate [cytosol]

6117. HMR_8785
   imidazole-4-acetaldehyde [cytosol] → imidazole-4-acetaldehyde [mitochondria]

6118. (reversible)
   imidazole-4-acetaldehyde [mitochondria] → imidazole-4-acetaldehyde [cytosol]

6119. HMR_8891
   sn-glycerol-3-phosphate [cytosol] → sn-glycerol-3-phosphate [mitochondria]

6120. HMR_9675
   glycolate [mitochondria] → glycolate [cytosol]

6121. HMR_7705
   glycolate [cytosol] → glycolate [peroxisome]

6122. Diffusion of Glycolate
   glycolate [cytosol] → glycolate [extracellular]

6123. Diffusion of Glycolate (reversible)
   glycolate [extracellular] → glycolate [cytosol]

6124. (reversible)
   glycolate [cytosol] → glycolate [mitochondria]

6125. HMR_9676
   indoleacetate [mitochondria] → indoleacetate [cytosol]

6126. Transport of Indole-3-Acetate
   indoleacetate [cytosol] → indoleacetate [extracellular]

6127. Transport of Indole-3-Acetate (reversible)
   indoleacetate [extracellular] → indoleacetate [cytosol]

6128. (reversible)
   indoleacetate [cytosol] → indoleacetate [mitochondria]

6129. HMR_9677
   L-1-pyrroline-3-hydroxy-5-carboxylate [mitochondria] → L-1-pyrroline-3-hydroxy-5-carboxylate [cytosol]

6130. (reversible)
   L-1-pyrroline-3-hydroxy-5-carboxylate [cytosol] → L-1-pyrroline-3-hydroxy-5-carboxylate [mitochondria]

6131. HMR 1135
   20-COOH-LTB4 [cytosol] → 20-COOH-LTB4 [peroxisome]

6132. (reversible)
   20-COOH-LTB4 [peroxisome] → 20-COOH-LTB4 [cytosol]

6133. Transport of W-Carboxy Leukotriene B4, Active Transport
   20-COOH-LTB4 [cytosol] + ATP [cytosol] + H2O [cytosol] → ADP [cytosol] + H+ [cytosol] + Pi [cytosol] + 20-COOH-LTB4 [extracellular]

6134. HMR_1443
   (R)-mevalonate [cytosol] → (R)-mevalonate [peroxisome]
   Genes: SLC16A1 or ENSG00000281917

6135. (reversible)
   (R)-mevalonate [peroxisome] → (R)-mevalonate [cytosol]
   Genes: SLC16A1 or ENSG00000281917

6136. Transport of (R)-Mevalonate
   (R)-mevalonate [cytosol] → (R)-mevalonate [extracellular]

6137. Transport of (R)-Mevalonate (reversible)
   (R)-mevalonate [extracellular] → (R)-mevalonate [cytosol]

6138. HMR_2093
   17beta-estradiol-3,4-quinone [cytosol] → 17beta-estradiol-3,4-quinone [peroxisome]

6139. (reversible)
   17beta-estradiol-3,4-quinone [peroxisome] → 17beta-estradiol-3,4-quinone [cytosol]

6140. HMR_2092
   17beta-estradiol-3,4-quinone [cytosol] → 17beta-estradiol-3,4-quinone [endoplasmic reticulum]

6141. (reversible)
   17beta-estradiol-3,4-quinone [endoplasmic reticulum] → 17beta-estradiol-3,4-quinone [cytosol]

6142. HMR_2407
   (6Z,9Z,12Z,15Z,18Z)-tetracosapentaenoyl-CoA [cytosol] → (6Z,9Z,12Z,15Z,18Z)-tetracosapentaenoyl-CoA [peroxisome]
   Genes: ABCD1

6143. (reversible)
   (6Z,9Z,12Z,15Z,18Z)-tetracosapentaenoyl-CoA [peroxisome] → (6Z,9Z,12Z,15Z,18Z)-tetracosapentaenoyl-CoA [cytosol]
   Genes: ABCD1

6144. Fatty Acid Intracellular Transport, Mitochondrial
   (6Z,9Z,12Z,15Z,18Z)-tetracosapentaenoyl-CoA [cytosol] → (6Z,9Z,12Z,15Z,18Z)-tetracosapentaenoyl-CoA [mitochondria]

6145. Fatty Acid Intracellular Transport, Mitochondrial (reversible)
   (6Z,9Z,12Z,15Z,18Z)-tetracosapentaenoyl-CoA [mitochondria] → (6Z,9Z,12Z,15Z,18Z)-tetracosapentaenoyl-CoA [cytosol]

6146. HMR_2509
   (6Z,9Z,12Z,15Z,18Z,21Z)-tetracosahexaenoyl-CoA [cytosol] → (6Z,9Z,12Z,15Z,18Z,21Z)-tetracosahexaenoyl-CoA [peroxisome]
   Genes: ABCD1

6147. (reversible)
   (6Z,9Z,12Z,15Z,18Z,21Z)-tetracosahexaenoyl-CoA [peroxisome] → (6Z,9Z,12Z,15Z,18Z,21Z)-tetracosahexaenoyl-CoA [cytosol]
   Genes: ABCD1

6148. HMR_2547
   5-oxo-EPE [cytosol] → 5-oxo-EPE [peroxisome]

6149. (reversible)
   5-oxo-EPE [peroxisome] → 5-oxo-EPE [cytosol]

6150. HMR 3018
   tricosanoyl-CoA [cytosol] → tricosanoyl-CoA [peroxisome]
   Genes: ABCD1

6151. (reversible)
   tricosanoyl-CoA [peroxisome] → tricosanoyl-CoA [cytosol]
   Genes: ABCD1

6152. HMR 3021
   12,15,18,21-tetracosatetraenoyl-CoA [cytosol] → 12,15,18,21-tetracosatetraenoyl-CoA [peroxisome]
   Genes: ABCD1

6153. (reversible)
   12,15,18,21-tetracosatetraenoyl-CoA [peroxisome] → 12,15,18,21-tetracosatetraenoyl-CoA [cytosol]
   Genes: ABCD1

6154. HMR_3022
   hexacosanoyl-CoA [cytosol] → hexacosanoyl-CoA [peroxisome]
   Genes: ABCD1

6155. (reversible)
   hexacosanoyl-CoA [peroxisome] → hexacosanoyl-CoA [cytosol]
   Genes: ABCD1

6156. HMR_3024
   (9Z,12Z,15Z,18Z,21Z)-tetracosapentaenoyl-CoA [cytosol] → (9Z,12Z,15Z,18Z,21Z)-tetracosapentaenoyl-CoA [peroxisome]
   Genes: ABCD1

6157. (reversible)
   (9Z,12Z,15Z,18Z,21Z)-tetracosapentaenoyl-CoA [peroxisome] → (9Z,12Z,15Z,18Z,21Z)-tetracosapentaenoyl-CoA [cytosol]
   Genes: ABCD1

6158. Fatty Acid Intracellular Transport, Mitochondrial
   (9Z,12Z,15Z,18Z,21Z)-tetracosapentaenoyl-CoA [cytosol] → (9Z,12Z,15Z,18Z,21Z)-tetracosapentaenoyl-CoA [mitochondria]

6159. Fatty Acid Intracellular Transport, Mitochondrial (reversible)
   (9Z,12Z,15Z,18Z,21Z)-tetracosapentaenoyl-CoA [mitochondria] → (9Z,12Z,15Z,18Z,21Z)-tetracosapentaenoyl-CoA [cytosol]

6160. HMR_3025
   (9Z,12Z,15Z,18Z)-tetracosatetraenoyl-CoA [cytosol] → (9Z,12Z,15Z,18Z)-tetracosatetraenoyl-CoA [peroxisome]
   Genes: ABCD1

6161. (reversible)
   (9Z,12Z,15Z,18Z)-tetracosatetraenoyl-CoA [peroxisome] → (9Z,12Z,15Z,18Z)-tetracosatetraenoyl-CoA [cytosol]
   Genes: ABCD1

6162. Fatty Acid Intracellular Transport, Mitochondrial
   (9Z,12Z,15Z,18Z)-tetracosatetraenoyl-CoA [cytosol] → (9Z,12Z,15Z,18Z)-tetracosatetraenoyl-CoA [mitochondria]

6163. Fatty Acid Intracellular Transport, Mitochondrial (reversible)
   (9Z,12Z,15Z,18Z)-tetracosatetraenoyl-CoA [mitochondria] → (9Z,12Z,15Z,18Z)-tetracosatetraenoyl-CoA [cytosol]

6164. HMR_3948
   isopentenyl-pPP [cytosol] → isopentenyl-pPP [peroxisome]

6165. (reversible)
   isopentenyl-pPP [peroxisome] → isopentenyl-pPP [cytosol]

6166. Isopentenyl Diphosphate Transport, Endoplasmatic Reticulum (reversible), EC 5.3.3.2
   isopentenyl-pPP [cytosol] → isopentenyl-pPP [endoplasmic reticulum]

6167. Isopentenyl Diphosphate Transport, Endoplasmatic Reticulum, EC 5.3.3.2
   isopentenyl-pPP [endoplasmic reticulum] → isopentenyl-pPP [cytosol]

6168. HMR_4647
   xanthine [cytosol] → xanthine [peroxisome]

6169. (reversible)
   xanthine [peroxisome] → xanthine [cytosol]

6170. Transport of Xanthine (reversible)
   xanthine [cytosol] → xanthine [extracellular]

6171. Transport of Xanthine
   xanthine [extracellular] → xanthine [cytosol]

6172. HMR_4945
   formyl-CoA [cytosol] → formyl-CoA [peroxisome]

6173. (reversible)
   formyl-CoA [peroxisome] → formyl-CoA [cytosol]

6174. HMR_5414
   sn-glycerol-3-phosphate [cytosol] → sn-glycerol-3-phosphate [peroxisome]

6175. (reversible)
   sn-glycerol-3-phosphate [peroxisome] → sn-glycerol-3-phosphate [cytosol]

6176. Transport of Glycerophosphoric Acid (reversible)
   sn-glycerol-3-phosphate [cytosol] → sn-glycerol-3-phosphate [extracellular]

6177. Transport of Glycerophosphoric Acid
   sn-glycerol-3-phosphate [extracellular] → sn-glycerol-3-phosphate [cytosol]

6178. Formation of Glycerol-3-Phosphate (reversible), EC 3.1.1.4
   sn-glycerol-3-phosphate → Glycerol 2-Phosphate  (cytosol)

6179. Formation of Glycerol-3-Phosphate, EC 3.1.1.4
   Glycerol 2-Phosphate → sn-glycerol-3-phosphate  (cytosol)

6180. Transport of Glycerol-2-Phosphate
   2 H+ [cytosol] + Glycerol 2-Phosphate [cytosol] → 2 H+ [extracellular] + Glycerol 2-Phosphate [extracellular]

6181. Transport of Glycerol-2-Phosphate (reversible)
   2 H+ [extracellular] + Glycerol 2-Phosphate [extracellular] → 2 H+ [cytosol] + Glycerol 2-Phosphate [cytosol]

6182. HMR_7590
   acylglycerone-phosphate [cytosol] → acylglycerone-phosphate [peroxisome]

6183. (reversible)
   acylglycerone-phosphate [peroxisome] → acylglycerone-phosphate [cytosol]

6184. HMR_7596
   alkyl-glycerone-3-phosphate [cytosol] → alkyl-glycerone-3-phosphate [peroxisome]

6185. (reversible)
   alkyl-glycerone-3-phosphate [peroxisome] → alkyl-glycerone-3-phosphate [cytosol]

6186. HMR_8020
   1-piperideine-6-carboxylate [cytosol] → 1-piperideine-6-carboxylate [peroxisome]

6187. (reversible)
   1-piperideine-6-carboxylate [peroxisome] → 1-piperideine-6-carboxylate [cytosol]

6188. HMR_8422
   1-alkyldihydroxyacetone-phosphate [cytosol] → 1-alkyldihydroxyacetone-phosphate [peroxisome]

6189. (reversible)
   1-alkyldihydroxyacetone-phosphate [peroxisome] → 1-alkyldihydroxyacetone-phosphate [cytosol]

6190. Oxaloacetate transport, glycosomal
   OAA [peroxisome] → OAA [cytosol]

6191. Transport of Oxaloacetate, Proton Symport, EC 5.3.2.2
   H+ [cytosol] + OAA [cytosol] → H+ [extracellular] + OAA [extracellular]

6192. Transport of Oxaloacetate, Proton Symport (reversible), EC 5.3.2.2
   H+ [extracellular] + OAA [extracellular] → H+ [cytosol] + OAA [cytosol]

6193. (reversible)
   OAA [cytosol] → OAA [peroxisome]

6194. HMR_4274
   deamido-NAD [cytosol] → deamido-NAD [nucleus]

6195. (reversible)
   deamido-NAD [nucleus] → deamido-NAD [cytosol]

6196. HMR_4275
   nicotinate ribonucleotide [cytosol] → nicotinate ribonucleotide [nucleus]

6197. (reversible)
   nicotinate ribonucleotide [nucleus] → nicotinate ribonucleotide [cytosol]

6198. Transport of Nicotinate D-Ribonucleotide (reversible)
   nicotinate ribonucleotide [cytosol] → nicotinate ribonucleotide [extracellular]

6199. Transport of Nicotinate D-Ribonucleotide
   nicotinate ribonucleotide [extracellular] → nicotinate ribonucleotide [cytosol]

6200. HMR_4535
   CMP-N-acetylneuraminate [cytosol] → CMP-N-acetylneuraminate [nucleus]
   Genes: SLC35A1

6201. (reversible)
   CMP-N-acetylneuraminate [nucleus] → CMP-N-acetylneuraminate [cytosol]
   Genes: SLC35A1

6202. HMR_7693
   CMP [Golgi apparatus] + CMP-N-acetylneuraminate [cytosol] → CMP [cytosol] + CMP-N-acetylneuraminate [Golgi apparatus]
   Genes: SLC35A1

6203. (reversible)
   CMP [cytosol] + CMP-N-acetylneuraminate [Golgi apparatus] → CMP [Golgi apparatus] + CMP-N-acetylneuraminate [cytosol]
   Genes: SLC35A1

6204. HMR_4538
   4alpha-hydroxytetrahydrobiopterin [cytosol] → 4alpha-hydroxytetrahydrobiopterin [nucleus]

6205. (reversible)
   4alpha-hydroxytetrahydrobiopterin [nucleus] → 4alpha-hydroxytetrahydrobiopterin [cytosol]

6206. HMR_5423
   CTP [cytosol] → CTP [nucleus]

6207. (reversible)
   CTP [nucleus] → CTP [cytosol]

6208. HMR_5424
   N-acetylneuraminate [cytosol] → N-acetylneuraminate [nucleus]

6209. (reversible)
   N-acetylneuraminate [nucleus] → N-acetylneuraminate [cytosol]

6210. HMR_7196
   H+ [cytosol] + N-acetylneuraminate [cytosol] → H+ [lysosome] + N-acetylneuraminate [lysosome]
   Genes: SLC17A5

6211. (reversible)
   H+ [lysosome] + N-acetylneuraminate [lysosome] → H+ [cytosol] + N-acetylneuraminate [cytosol]
   Genes: SLC17A5

6212. N-Acetylneuraminate Export
   N-acetylneuraminate [cytosol] → N-acetylneuraminate [extracellular]

6213. N-Acetylneuraminate Proton Symport, EC 3.1.4.12
   H+ [extracellular] + N-acetylneuraminate [extracellular] → H+ [cytosol] + N-acetylneuraminate [cytosol]

6214. HMR 6617
   thioredoxin [cytosol] → thioredoxin [nucleus]

6215. (reversible)
   thioredoxin [nucleus] → thioredoxin [cytosol]

6216. Active Transport, EC 3.4.19.9
   thioredoxin [cytosol] → thioredoxin [mitochondria]

6217. HMR 6619
   oxidized thioredoxin [cytosol] → oxidized thioredoxin [nucleus]

6218. (reversible)
   oxidized thioredoxin [nucleus] → oxidized thioredoxin [cytosol]

6219. HMR_7653
   5-pp-inspP5 [cytosol] → 5-pp-inspP5 [nucleus]

6220. (reversible)
   5-pp-inspP5 [nucleus] → 5-pp-inspP5 [cytosol]

6221. HMR_7664
   biocytin [cytosol] → biocytin [nucleus]

6222. (reversible)
   biocytin [nucleus] → biocytin [cytosol]

6223. HMR_7857
   dTTP [cytosol] → dTTP [nucleus]

6224. (reversible)
   dTTP [nucleus] → dTTP [cytosol]

6225. Transport of dTTP into Mitochondria
   dTTP [cytosol] → dTTP [mitochondria]

6226. HMR_7860
   dCTP [cytosol] → dCTP [nucleus]

6227. (reversible)
   dCTP [nucleus] → dCTP [cytosol]

6228. Transport of dCTP into Mitochondria
   dCTP [cytosol] → dCTP [mitochondria]

6229. HMR_7861
   dATP [cytosol] → dATP [nucleus]

6230. (reversible)
   dATP [nucleus] → dATP [cytosol]

6231. Transport of dATP into Mitochondria
   dATP [cytosol] → dATP [mitochondria]

6232. HMR_7862
   dGTP [cytosol] → dGTP [nucleus]

6233. (reversible)
   dGTP [nucleus] → dGTP [cytosol]

6234. Transport of dGTP into Mitochondria
   dGTP [cytosol] → dGTP [mitochondria]

6235. HMR_7877
   dIDP [cytosol] → dIDP [nucleus]

6236. (reversible)
   dIDP [nucleus] → dIDP [cytosol]

6237. HMR_8082
   cGMP [cytosol] → cGMP [nucleus]

6238. (reversible)
   cGMP [nucleus] → cGMP [cytosol]

6239. HMR 8084
   cGMP [cytosol] → cGMP [Golgi apparatus]

6240. (reversible)
   cGMP [Golgi apparatus] → cGMP [cytosol]

6241. CGMP Transport (ATP-Dependent)
   ATP [cytosol] + cGMP [cytosol] + H2O [cytosol] → ADP [cytosol] + cGMP [extracellular] + H+ [cytosol] + Pi [cytosol]
   Genes: ABCC5 or ABCC11 or ABCC4

6242. HMR_8639
   DNA [cytosol] → DNA [nucleus]

6243. (reversible)
   DNA [nucleus] → DNA [cytosol]

6244. HMR_8837
   phosphatidylinositol-4,5-bisphosphate [cytosol] → phosphatidylinositol-4,5-bisphosphate [nucleus]

6245. (reversible)
   phosphatidylinositol-4,5-bisphosphate [nucleus] → phosphatidylinositol-4,5-bisphosphate [cytosol]

6246. HMR_8838
   1-phosphatidyl-1D-myo-inositol-4-phosphate [cytosol] → 1-phosphatidyl-1D-myo-inositol-4-phosphate [nucleus]

Subsystem: Transport reactions